# Biofilm formation - Pseudomonas aeruginosa - Pseudomonas sp. VLB120
KEGG pathway psv02025
Organism: Pseudomonas sp. VLB120 (Prokaryotes > Bacteria > other Gammaproteobacteria > Pseudomonas)
Derived from the reference map by orthology, which does not show that the pathway is active here.
Only part of this genome's gene assignments is listed here.
Class: Cellular Processes > Cellular community - prokaryotes

[Interactions and regulation (reference wiring, genes placed by orthology)]
The complex of PVLB_02245 [chpC] + PVLB_02240 [chpA] activates PVLB_02225 [pilH] and PVLB_02220 [pilG] by phosphorylation.
PVLB_18390 [crp]/PVLB_23085 [crp] represses expression of PVLB_17225 [flrA].
PVLB_06990 [sagS] activates PVLB_17170 [hptB] by phosphorylation.
PVLB_17170 [hptB] activates PVLB_17175 [hsbR] by phosphorylation.
PVLB_17175 [hsbR] inhibits PVLB_17180 [hsbA] by phosphorylation.
PVLB_16215 [two-component system, sensor histidine kinase] activates PVLB_17170 [hptB] by phosphorylation.
PVLB_03205 [ladS] activates PVLB_05960 [barA].
PVLB_05960 [barA] activates PVLB_15465 [uvrY] by phosphorylation.
PVLB_18900 [csrA] represses expression of PVLB_09935 [stp1]/PVLB_09920 [impJ]/PVLB_09890 [impH] and PVLB_04180 [algA]/PVLB_07835 [algA].
PVLB_19695 [wspE] activates PVLB_19685 [wspR] and PVLB_19690 [wspF] by phosphorylation.
PVLB_03090 [retS] inhibits PVLB_05960 [barA].
3',5'-Cyclic diGMP activates PVLB_04225 [alg44]/PVLB_15480 [alg44].
3',5'-Cyclic diGMP inhibits PVLB_17225 [flrA].
PVLB_17225 [flrA] represses expression of PVLB_04180 [algA]/PVLB_07835 [algA].

[Genes]
PVLB_23120: anthranilate synthase component I [K01657; EC 4.1.3.27]
PVLB_23105: anthranilate synthase component II [K01658; EC 4.1.3.27]
fliA (PVLB_17105): RNA polymerase sigma factor FliA [K02405]
PVLB_02220: response regulator receiver protein [K02657]
PVLB_02225: response regulator receiver protein [K02658]
PVLB_18900: carbon storage regulator [K03563]
PVLB_02600: metallo-phosphoesterase [K03651; EC 3.1.4.53]
PVLB_02240: sensor histidine kinase/response regulator ChpA [K06596]
PVLB_02245: CheW domain-containing protein [K06598]
PVLB_05960: multi-sensor hybrid histidine kinase [K07678; EC 2.7.13.3]
PVLB_15465: two component LuxR family transcriptional regulator [K07689]
PVLB_18390: cyclic nucleotide-binding protein [K10914]
PVLB_23085: DNA-binding transcriptional dual regulator Crp [K10914]
PVLB_17225: sigma-54 dependent transcription regulator [K10941]
PVLB_19685: response regulator/GGDEF domain-containing protein [K11444; EC 2.7.7.65]
PVLB_09920: hypothetical protein [K11893]
PVLB_09890: hypothetical protein [K11895]
PVLB_09935: serine/threonine phosphoprotein phosphatase Stp1 [K11915; EC 3.1.3.16]
PVLB_02765: acyl-homoserine-lactone synthase [K13061; EC 2.3.1.184]
PVLB_19695: CheA signal transduction histidine kinase [K13490]
PVLB_19690: chemotaxis-specific methylesterase [K13491; EC 3.1.1.61]
PVLB_04180: mannose-1-phosphate guanylyltransferase [K16011; EC 2.7.7.13, 5.3.1.8]
PVLB_07835: mannose-1-phosphate guanylyltransferase/mannose-6-phosphate isomerase [K16011; EC 2.7.7.13, 5.3.1.8]
PVLB_04225: Alginate biosynthesis protein alg44 [K19291; EC 2.4.1.33]
PVLB_15480: Alg44-like membrane protein [K19291; EC 2.4.1.33]
PVLB_03205: integral membrane sensor signal transduction histidine kinase [K20971]
PVLB_03090: integral membrane sensor hybrid histidine kinase [K20972]
PVLB_06990: histidine kinase [K20973; EC 2.7.13.3]
PVLB_16215: integral membrane sensor hybrid histidine kinase [K20974; EC 2.7.13.3]
PVLB_17170: Hpt protein [K20976]
PVLB_17175: response regulator receiver protein [K20977]
PVLB_17180: anti-sigma-factor antagonist [K20978]
PVLB_03745: diguanylate cyclase [K21021; EC 2.7.7.65]
PVLB_11480: signaling protein [K21023; EC 2.7.7.65]
PVLB_04710: diguanylate cyclase/phosphodiesterase [K21024; EC 3.1.4.52]
